One subsystem of 1262997.0 (lanl/friendlyNets), a genome-scale metabolic model of Firmicutes bacterium CAG:582: 34 reactions and 10 genes.
The model file names no subsystems; reactions are grouped by the subsystem or pathway that their identifiers have in BiGG, VMH, KEGG or MetaCyc, so a group may be only a fragment of its pathway.

- ATP + CMP + H+ <=> ADP + CDP in the cytosol. ATP:CMP phosphotransferase (EC 2.7.4.14, 2.7.4.25), encoded by CDB28922.1.
- CDP + trdrd => H2O + dCDP + trdox in the cytosol. 2'-Deoxycytidine diphosphate:oxidized-thioredoxin 2'-oxidoreductase (EC 1.17.4.1), no gene assigned.
- dCMP + ATP + H+ <=> dCDP + ADP in the cytosol. ATP:dCMP phosphotransferase (EC 2.7.4.14, 2.7.4.25), encoded by CDB28922.1.
- dCTP + Cytidine <=> CMP + H+ + dCDP in the cytosol. dCTP:cytidine 5'-phosphotransferase (EC 2.7.1.48), encoded by CDB28574.1.
- Uridine + dCTP <=> H+ + UMP + dCDP in the cytosol. dCTP:uridine 5'-phosphotransferase (EC 2.7.1.48), encoded by CDB28574.1.
- dATP + Uridine <=> UMP + dADP + H+ in the cytosol. dATP:uridine 5'-phosphotransferase (EC 2.7.1.48), encoded by CDB28574.1.
- dGTP + Uridine <=> H+ + UMP + dGDP in the cytosol. dGTP:uridine 5'-phosphotransferase (EC 2.7.1.48), encoded by CDB28574.1.
- Uridine + dUTP <=> H+ + UMP + dUDP in the cytosol. dUTP:uridine 5'-phosphotransferase (EC 2.7.1.48), encoded by CDB28574.1.
- dUTP + Cytidine <=> dUDP + CMP + H+ in the cytosol. dUTP:cytidine 5'-phosphotransferase (EC 2.7.1.48), encoded by CDB28574.1.
- dUMP + ATP + H+ <=> ADP + dUDP in the cytosol. ATP:dUMP phosphotransferase (EC 2.7.4.4, 2.7.4.9), encoded by CDB28696.1.
- dGTP + Cytidine <=> CMP + H+ + dGDP in the cytosol. dGTP:cytidine 5'-phosphotransferase (EC 2.7.1.48), encoded by CDB28574.1.
- dATP + Cytidine <=> CMP + H+ + dADP in the cytosol. dATP:cytidine 5'-phosphotransferase (EC 2.7.1.48), encoded by CDB28574.1.
- NADPH + H+ + trdox <=> NADP + trdrd in the cytosol. NADPH:oxidized-thioredoxin oxidoreductase (EC 1.6.4.5, 1.8.1.9), encoded by CDB27927.1.
- CTP + trdrd => trdox + H2O + dCTP in the cytosol. 2'-Deoxyuridine 5'-triphosphate:oxydized-thioredoxin 2'-oxidoreductase (EC 1.17.4.2), encoded by CDB28615.1.
- UTP + trdrd => H2O + dUTP + trdox in the cytosol. 2'-Deoxyuridine 5'-triphosphate:oxydized-thioredoxin 2'-oxidoreductase (EC 1.17.4.2), encoded by CDB28615.1.
- H2O + dUTP => PPi + 2 H+ + dUMP in the cytosol. dUTP nucleotidohydrolase (EC 3.6.1.19, 3.6.1.23), encoded by CDB28613.1.
- 5-10-Methylenetetrahydrofolate + dUMP => dTMP + Dihydrofolate in the cytosol. 5,10-Methylenetetrahydrofolate:dUMP C-methyltransferase (EC 2.1.1.45), encoded by CDB29029.1.
- dTMP + ATP + H+ <=> ADP + dTDP in the cytosol. ATP:dTMP phosphotransferase (EC 2.7.4.12, 2.7.4.13, 2.7.4.9), encoded by CDB28696.1.
- FAD + H+ + Tetrahydrofolate + dTMP => 5-10-Methylenetetrahydrofolate + dUMP + FADH2 in the cytosol. 5,10-methylenetetrahydrofolate,NADPH:dUMP C-methyltransferase (EC 2.1.1.148), no gene assigned.
- H2O + dUMP => Phosphate + Deoxyuridine in the cytosol. 2'-Deoxyuridine 5'-monophosphate phosphohydrolase (EC 3.1.3.5), no gene assigned.
- Phosphate + Deoxyuridine <=> Uracil + deoxyribose-1-phosphate in the cytosol. deoxyuridine:orthophosphate 2-deoxy-D-ribosyltransferase (EC 2.4.2.1, 2.4.2.23, 2.4.2.3), encoded by CDB27790.1 or CDB28913.1.
- Phosphate + Uridine <=> Uracil + Ribose 1-phosphate in the cytosol. Uridine:phosphate alpha-D-ribosyltransferase (EC 2.4.2.2, 2.4.2.3), encoded by CDB28913.1.
- Phosphate + Cytidine <=> Cytosine + Ribose 1-phosphate in the cytosol. Cytidine:orthophosphate alpha-D-ribosyltransferase (EC 2.4.2.2), encoded by CDB28913.1.
- ribose-5-phosphate + Cytosine => H2O + CMP in the cytosol. Cytidine-5'-monophosphate phosphoribohydrolase (EC 3.2.2.10), no gene assigned.
- Thymidine + Phosphate <=> Thymine + deoxyribose-1-phosphate in the cytosol. thymidine:phosphate deoxy-alpha-D-ribosyltransferase (EC 2.4.2.2, 2.4.2.4), encoded by CDB28913.1.
- ATP + CDP => ADP + CTP in the cytosol. ATP:CDP phosphotransferase (EC 2.7.4.6), no gene assigned.
- TTP + Cytidine => CMP + H+ + dTDP in the cytosol. dTTP:cytidine 5'-phosphotransferase (EC 2.7.1.48), encoded by CDB28574.1.
- Deoxycytidine + H2O + H+ => NH3 + Deoxyuridine in the cytosol. Deoxycytidine aminohydrolase (EC 3.5.4.14, 3.5.4.5), encoded by CDB28741.1.
- H2O + H+ + Cytidine => NH3 + Uridine in the cytosol. Cytidine aminohydrolase (EC 3.5.4.5), encoded by CDB28741.1.
- TTP + Uridine => dTDP + H+ + UMP in the cytosol. dTTP:uridine 5'-phosphotransferase (EC 2.7.1.48), encoded by CDB28574.1.
- UTP + Uridine => UDP + H+ + UMP in the cytosol. UTP:uridine 5'-phosphotransferase (EC 2.7.1.48), encoded by CDB28574.1.
- ADP + UDP => ATP + H+ + UMP in the cytosol. ATP:UMP phosphotransferase (EC 2.7.4.14, 2.7.4.22, 2.7.4.4), no gene assigned.
- ATP + UDP => ADP + UTP in the cytosol. ATP:UDP phosphotransferase (EC 2.7.4.6), no gene assigned.
- ATP + NH3 + UTP => ADP + Phosphate + CTP + 2 H+ in the cytosol. UTP:ammonia ligase(ADP-forming) (EC 6.3.4.2), no gene assigned.

Genes: CDB28922.1, CDB28574.1, CDB28615.1, CDB28913.1, CDB28696.1, CDB28741.1, CDB27790.1, CDB28613.1, CDB27927.1, CDB29029.1

Subsystem: Pyrimidine metabolism